Tyrosine metabolism in Clostridioides difficile CD196
Subsystem of CD196 (qBioTurin/EpiCell_CDifficile), a genome-scale metabolic model of Clostridioides difficile CD196. It holds 9 reactions and 7 genes.

reaction | equation | compartment | EC | gene rule | PMID
4-hydroxyphenylacetate decarboxylase | 4-hydroxyphenylacetate -> CO2 + p-Cresol | cytosol | - | - | -
4-hydroxyphenylacetate decarboxylase (yielding 4-methylcatechol) | H+ + (3,4-dihydroxyphenyl)acetate -> CO2 + 4-Methylcatechol | cytosol | - | - | -
5 carboxy 2 oxohept 3 enedioate decarboxylation | H+ + 5-Carboxy-2-oxohept-3-enedioate -> CO2 + 2-Hydroxyhepta-2-4-dienedioate | cytosol | - | 645462.11.peg.845 | -
Arogenate dehydrogenase (NAD+) | NAD+ + L-Arogenate <-> NADH + CO2 + L-tyrosine | cytosol | - | 645462.11.peg.1868 | -
tyrosine transaminase | 2-Oxoglutarate + L-tyrosine <-> L-glutamate(1-) + 3-(4-hydroxyphenyl)pyruvate | cytosol | 2.6.1.1, 2.6.1.5, 2.6.1.57 | (645462.11.peg.2834 or 645462.11.peg.2365) or ((645462.11.peg.1486 or 645462.11.peg.2499) and 645462.11.peg.2193) | -
indolepyruvate ferredoxin oxidoreductase (hydroxyphenylpyvurate) | H+ + CoA + Oxidized ferredoxin + 3-(4-hydroxyphenyl)pyruvate <-> CO2 + Reduced ferredoxin + 4-Hydroxyphenylacetyl-CoA | cytosol | - | - | -
phenylacetate-CoA ligase (hydroxyphenylacetate) | CoA + 4-hydroxyphenylacetate + ATP <-> AMP + Diphosphate + 4-Hydroxyphenylacetyl-CoA | cytosol | - | - | -
prephenate dehydrogenase | NAD+ + Prephenate -> NADH + CO2 + 3-(4-hydroxyphenyl)pyruvate | cytosol | 1.3.1.12 | 645462.11.peg.1868 | -
PrephenateNADP+ oxidoreductase(decarboxylating) | NADP+ + Prephenate -> NADPH + CO2 + 3-(4-hydroxyphenyl)pyruvate | cytosol | 1.3.1.13 | 645462.11.peg.1868 | -